One subsystem of E. coli iJR904 (bioasp/meneco-pp), a genome-scale metabolic model of an organism or community that the file does not name: 133 reactions.
The model file names no subsystems; reactions are grouped by the subsystem or pathway that their identifiers have in BiGG, VMH, KEGG or MetaCyc, so a group may be only a fragment of its pathway.

1. 1-tetradecanoyl-sn-glycerol 3-phosphate O-acyltransferase (n-C12:0), EC 2.3.1.51
   1-dodecanoyl-sn-glycerol 3-phosphate + Dodecanoyl-ACP (n-C12:0ACP) => ACP + 1,2-didodecanoyl-sn-glycerol 3-phosphate  (cytosol)

2. CDP-Diacylglycerol pyrophostatase (n-C14:0), EC 3.6.1.26
   CDP-1,2-ditetradecanoylglycerol + H2O => 1,2-ditetradecanoyl-sn-glycerol 3-phosphate + 2 H+ + CMP C9H12N3O8P  (cytosol)

3. Phosphatidate phosphatase (n-C14:0)
   H2O + 1,2-ditetradecanoyl-sn-glycerol 3-phosphate => 1,2-Diacyl-sn-glycerol (ditetradecanoyl, n-C14:0) + Phosphate  (cytosol)

4. Diacylglycerol kinase (n-C14:0)
   1,2-Diacyl-sn-glycerol (ditetradecanoyl, n-C14:0) + ATP C10H12N5O13P3 => 1,2-ditetradecanoyl-sn-glycerol 3-phosphate + ADP C10H12N5O10P2 + H+  (cytosol)

5. CDP-Diacylglycerol pyrophostatase (n-C16:1), EC 3.6.1.26
   CDP-1,2-dihexadec-9-enoylglycerol + H2O => 2 H+ + 1,2-dihexadec-9-enoyl-sn-glycerol 3-phosphate + CMP C9H12N3O8P  (cytosol)

6. Phosphatidate phosphatase (n-C16:1)
   H2O + 1,2-dihexadec-9-enoyl-sn-glycerol 3-phosphate => 1,2-Diacyl-sn-glycerol (dihexadec-9-enoyl, n-C16:1) + Phosphate  (cytosol)

7. Cardiolipin hydrolase (periplasm, n-C14:1)
   Cardiolipin (tetratetradec-7-enoyl, n-C14:1) + H2O => Phosphatidylglycerol (ditetradec-7-enoyl, n-C14:1) + 1,2-ditetradec-7-enoyl-sn-glycerol 3-phosphate + H+  (periplasm)

8. Phosphatidate phosphatase (periplasmic, n-C14:1)
   H2O + 1,2-ditetradec-7-enoyl-sn-glycerol 3-phosphate => Phosphate + 1,2-Diacyl-sn-glycerol (ditetradec-7-enoyl, n-C14:1)  (periplasm)

9. Phospholipase A1 (phosphatidate, n-C14:1) (periplasm), EC 3.1.1.32
   H2O + 1,2-ditetradec-7-enoyl-sn-glycerol 3-phosphate => 2-tetradec-7-enoyl-sn-glycerol 3-phosphate + Tetradecenoate (n-C14:1)  (periplasm)

10. Phospholipase A2 (phosphatidate, n-C14:1) (periplasm), EC 3.1.1.4
   H2O + 1,2-ditetradec-7-enoyl-sn-glycerol 3-phosphate => Tetradecenoate (n-C14:1) + 1-tetradec-7-enoyl-sn-glycerol 3-phosphate + H+  (periplasm)

11. Cardiolipin synthase (periplasmic, n-C12:0)
   2 Phosphatidylglycerol (didodecanoyl, n-C12:0) <=> Glycerol + Cardiolipin (tetradodecanoyl, n-C12:0)  (periplasm)

12. Cardiolipin synthase (periplasmic, n-C14:0)
   2 Phosphatidylglycerol (ditetradecanoyl, n-C14:0) <=> Glycerol + Cardiolipin (tetratetradecanoyl, n-C14:0)  (periplasm)

13. Cardiolipin hydrolase (periplasm, n-C14:0)
   Cardiolipin (tetratetradecanoyl, n-C14:0) + H2O => Phosphatidylglycerol (ditetradecanoyl, n-C14:0) + 1,2-ditetradecanoyl-sn-glycerol 3-phosphate + H+  (periplasm)

14. Phosphatidate phosphatase (periplasmic, n-C14:0)
   H2O + 1,2-ditetradecanoyl-sn-glycerol 3-phosphate => 1,2-Diacyl-sn-glycerol (ditetradecanoyl, n-C14:0) + Phosphate  (periplasm)

15. Phospholipase A1 (phosphatidate, n-C14:0) (periplasm), EC 3.1.1.32
   H2O + 1,2-ditetradecanoyl-sn-glycerol 3-phosphate => Tetradecanoate (n-C14:0) + 2-tetradecanoyl-sn-glycerol 3-phosphate  (periplasm)

16. Phospholipase A2 (phosphatidate, n-C14:0) (periplasm), EC 3.1.1.4
   H2O + 1,2-ditetradecanoyl-sn-glycerol 3-phosphate => Tetradecanoate (n-C14:0) + 1-tetradecanoyl-sn-glycerol 3-phosphate + H+  (periplasm)

17. Phospholipase A2 (phosphatidylglycerol, n-C14:0) (periplasm)
   H2O + Phosphatidylglycerol (ditetradecanoyl, n-C14:0) => Tetradecanoate (n-C14:0) + H+ + 1-Acyl-sn-glycero-3-phosphoglycerol (n-C14:0)  (periplasm)

18. Lysophospholipase L1 (2-acylglycerophosphoglycerol, n-C14:0) (periplasm)
   1-Acyl-sn-glycero-3-phosphoglycerol (n-C14:0) + H2O => Tetradecanoate (n-C14:0) + H+ + Glycerophosphoglycerol  (periplasm)

19. Glycerophosphodiester phosphodiesterase (Glycerophosphoglycerol), EC 3.1.4.46
   Glycerophosphoglycerol + H2O => Glycerol 3-phosphate + Glycerol + H+  (periplasm)

20. Cardiolipin synthase (periplasmic, n-C16:0)
   2 Phosphatidylglycerol (dihexadecanoyl, n-C16:0) <=> Cardiolipin (tetrahexadecanoyl, n-C16:0) + Glycerol  (periplasm)

21. Cardiolipin synthase (periplasmic, n-C16:1)
   2 Phosphatidylglycerol (dihexadec-9-enoyl, n-C16:1) <=> Cardiolipin (tetrahexadec-9-enoyl, n-C16:1) + Glycerol  (periplasm)

22. Cardiolipin synthase (periplasmic, n-C18:0)
   2 Phosphatidylglycerol (dioctadecanoyl, n-C18:0) <=> Glycerol + Cardiolipin (tetraoctadecanoyl, n-C18:0)  (periplasm)

23. Cardiolipin hydrolase (periplasm, n-C18:0)
   Cardiolipin (tetraoctadecanoyl, n-C18:0) + H2O => Phosphatidylglycerol (dioctadecanoyl, n-C18:0) + 1,2-dioctadecanoyl-sn-glycerol 3-phosphate + H+  (periplasm)

24. Phospholipase A1 (phosphatidate, n-C18:0) (periplasm), EC 3.1.1.32
   H2O + 1,2-dioctadecanoyl-sn-glycerol 3-phosphate => 2-octadecanoyl-sn-glycerol 3-phosphate + Octadecanoate (n-C18:0)  (periplasm)

25. Phospholipase A2 (phosphatidate, n-C18:0) (periplasm), EC 3.1.1.4
   H2O + 1,2-dioctadecanoyl-sn-glycerol 3-phosphate => 1-octadecanoyl-sn-glycerol 3-phosphate + Octadecanoate (n-C18:0) + H+  (periplasm)

26. Lysophospholipase L1 (2-acylglycerophosphotidate, n-C18:0) (periplasm), EC 3.1.1.5
   1-octadecanoyl-sn-glycerol 3-phosphate + H2O => Glycerol 3-phosphate + Octadecanoate (n-C18:0) + H+  (periplasm)

27. Cardiolipin synthase (periplasmic, n-C18:1)
   2 Phosphatidylglycerol (dioctadec-11-enoyl, n-C18:1) <=> Glycerol + Cardiolipin (tetraoctadec-11-enoyl, n-C18:1)  (periplasm)

28. Cardiolipin hydrolase (periplasm, n-C18:1)
   Cardiolipin (tetraoctadec-11-enoyl, n-C18:1) + H2O => Phosphatidylglycerol (dioctadec-11-enoyl, n-C18:1) + 1,2-dioctadec-11-enoyl-sn-glycerol 3-phosphate + H+  (periplasm)

29. Phosphatidate phosphatase (periplasmic, n-C18:1)
   H2O + 1,2-dioctadec-11-enoyl-sn-glycerol 3-phosphate => Phosphate + 1,2-Diacyl-sn-glycerol (dioctadec-11-enoyl, n-C18:1)  (periplasm)

30. Phospholipase A1 (phosphatidate, n-C18:1) (periplasm)
   H2O + 1,2-dioctadec-11-enoyl-sn-glycerol 3-phosphate => Octadecenoate (n-C18:1) + 2-octadec-11-enoyl-sn-glycerol 3-phosphate  (periplasm)

31. Phospholipase A1 (phosphatidylglycerol, n-C18:1) (periplasm)
   H2O + Phosphatidylglycerol (dioctadec-11-enoyl, n-C18:1) => Octadecenoate (n-C18:1) + H+ + 2-Acyl-sn-glycero-3-phosphoglycerol (n-C18:1)  (periplasm)

32. Diacylglycerol kinase (n-C12:0)
   1,2-Diacyl-sn-glycerol (didodecanoyl, n-C12:0) + ATP C10H12N5O13P3 => ADP C10H12N5O10P2 + H+ + 1,2-didodecanoyl-sn-glycerol 3-phosphate  (cytosol)

33. Diacylglycerol kinase (n-C14:1)
   1,2-Diacyl-sn-glycerol (ditetradec-7-enoyl, n-C14:1) + ATP C10H12N5O13P3 => ADP C10H12N5O10P2 + H+ + 1,2-ditetradec-7-enoyl-sn-glycerol 3-phosphate  (cytosol)

34. CDP-diacylglycerol synthetase (n-C14:1), EC 2.7.7.41
   CTP C9H12N3O14P3 + H+ + 1,2-ditetradec-7-enoyl-sn-glycerol 3-phosphate => CDP-1,2-ditetradec-7-enoylglycerol + Diphosphate  (cytosol)

35. CDP-Diacylglycerol pyrophostatase (n-C14:1), EC 3.6.1.26
   CDP-1,2-ditetradec-7-enoylglycerol + H2O => 2 H+ + 1,2-ditetradec-7-enoyl-sn-glycerol 3-phosphate + CMP C9H12N3O8P  (cytosol)

36. Phosphatidylglycerol synthase (n-C14:1)
   CDP-1,2-ditetradec-7-enoylglycerol + Glycerol 3-phosphate => Phosphatidylglycerophosphate (ditetradec-7-enoyl, n-C14:1) + H+ + CMP C9H12N3O8P  (cytosol)

37. Phosphatidylglycerol phosphate phosphatase (n-C14:1)
   H2O + Phosphatidylglycerophosphate (ditetradec-7-enoyl, n-C14:1) => Phosphate + Phosphatidylglycerol (ditetradec-7-enoyl, n-C14:1)  (cytosol)

38. Lysophospholipase L2 (acyltransferase, 2-acyl-glycerophosphoethanolamine, n-C14:1)
   2-Acyl-sn-glycero-3-phosphoethanolamine (n-C14:1) + Phosphatidylglycerol (ditetradec-7-enoyl, n-C14:1) => Sn-Glycero-3-phosphoethanolamine + Acyl phosphatidylglycerol (n-C14:1)  (cytosol)

39. Glycerophosphodiester phosphodiesterase (Glycerophosphoethanolamine), EC 3.1.4.2, 3.1.4.46
   Sn-Glycero-3-phosphoethanolamine + H2O => H+ + Glycerol 3-phosphate + Ethanolamine  (cytosol)

40. Glycerol-3-phosphate acyltransferase (C14:0), EC 2.3.1.15
   Glycerol 3-phosphate + Myristoyl-ACP (n-C14:0ACP) => 1-tetradecanoyl-sn-glycerol 3-phosphate + ACP  (cytosol)

41. 1-tetradecanoyl-sn-glycerol 3-phosphate O-acyltransferase (n-C14:0), EC 2.3.1.51
   1-tetradecanoyl-sn-glycerol 3-phosphate + Myristoyl-ACP (n-C14:0ACP) => 1,2-ditetradecanoyl-sn-glycerol 3-phosphate + ACP  (cytosol)

42. Glycerol-3-phosphate acyltransferase (C14:1), EC 2.3.1.15
   Glycerol 3-phosphate + Cis-tetradec-7-enoyl-[acyl-carrier protein] (n-C14:1) => ACP + 1-tetradec-7-enoyl-sn-glycerol 3-phosphate  (cytosol)

43. Glycerol-3-phosphate acyltransferase (C16:0), EC 2.3.1.15
   Glycerol 3-phosphate + Palmitoyl-ACP (n-C16:0ACP) => ACP + 1-hexadecanoyl-sn-glycerol 3-phosphate  (cytosol)

44. 1-hexadecanoyl-sn-glycerol 3-phosphate O-acyltransferase (n-C16:0), EC 2.3.1.51
   1-hexadecanoyl-sn-glycerol 3-phosphate + Palmitoyl-ACP (n-C16:0ACP) => ACP + 1,2-dihexadecanoyl-sn-glycerol 3-phosphate  (cytosol)

45. CDP-diacylglycerol synthetase (n-C16:0), EC 2.7.7.41
   CTP C9H12N3O14P3 + H+ + 1,2-dihexadecanoyl-sn-glycerol 3-phosphate => CDP-1,2-dihexadecanoylglycerol + Diphosphate  (cytosol)

46. Phosphatidylglycerol synthase (n-C16:0), EC 2.7.8.5
   CDP-1,2-dihexadecanoylglycerol + Glycerol 3-phosphate => H+ + Phosphatidylglycerophosphate (dihexadecanoyl, n-C16:0) + CMP C9H12N3O8P  (cytosol)

47. Phosphatidate phosphatase (n-C16:0), EC 3.1.3.4
   H2O + 1,2-dihexadecanoyl-sn-glycerol 3-phosphate => Phosphate + 1,2-Diacyl-sn-glycerol (dihexadecanoyl, n-C16:0)  (cytosol)

48. Diacylglycerol kinase (n-C16:0), EC 2.7.1.107
   1,2-Diacyl-sn-glycerol (dihexadecanoyl, n-C16:0) + ATP C10H12N5O13P3 => ADP C10H12N5O10P2 + H+ + 1,2-dihexadecanoyl-sn-glycerol 3-phosphate  (cytosol)

49. Glycerol-3-phosphate acyltransferase (C18:1), EC 2.3.1.15
   Glycerol 3-phosphate + Cis-octadec-11-enoyl-[acyl-carrier protein] (n-C18:1) => 1-octadec-11-enoyl-sn-glycerol 3-phosphate + ACP  (cytosol)

50. 1-octadec-7-enoyl-sn-glycerol 3-phosphate O-acyltransferase (n-C18:1), EC 2.3.1.51
   1-octadec-11-enoyl-sn-glycerol 3-phosphate + Cis-octadec-11-enoyl-[acyl-carrier protein] (n-C18:1) => 1,2-dioctadec-11-enoyl-sn-glycerol 3-phosphate + ACP  (cytosol)

51. CDP-diacylglycerol synthetase (n-C18:1), EC 2.7.7.41
   CTP C9H12N3O14P3 + H+ + 1,2-dioctadec-11-enoyl-sn-glycerol 3-phosphate => CDP-1,2-dioctadec-11-enoylglycerol + Diphosphate  (cytosol)

52. Phosphatidylglycerol synthase (n-C18:1), EC 2.7.8.5
   CDP-1,2-dioctadec-11-enoylglycerol + Glycerol 3-phosphate => H+ + CMP C9H12N3O8P + Phosphatidylglycerophosphate (dioctadec-11-enoyl, n-C18:1)  (cytosol)

53. Phosphatidate phosphatase (n-C18:1)
   H2O + 1,2-dioctadec-11-enoyl-sn-glycerol 3-phosphate => 1,2-Diacyl-sn-glycerol (dioctadec-11-enoyl, n-C18:1) + Phosphate  (cytosol)

54. Diacylglycerol kinase (n-C18:1)
   1,2-Diacyl-sn-glycerol (dioctadec-11-enoyl, n-C18:1) + ATP C10H12N5O13P3 => 1,2-dioctadec-11-enoyl-sn-glycerol 3-phosphate + ADP C10H12N5O10P2 + H+  (cytosol)

55. Lysophospholipase L2 (acyltransferase, 2-acyl-glycerophosphoglycerol, n-C14:1)
   2-Acyl-sn-glycero-3-phosphoglycerol (n-C14:1) + Phosphatidylglycerol (ditetradec-7-enoyl, n-C14:1) => Glycerophosphoglycerol + Acyl phosphatidylglycerol (n-C14:1)  (cytosol)

56. Glycerophosphodiester phosphodiesterase (Glycerophosphocholine), EC 3.1.4.2, 3.1.4.46
   Sn-Glycero-3-phosphocholine + H2O => Glycerol 3-phosphate + Choline C5H14NO + H+  (periplasm)

57. Glycerophosphodiester phosphodiesterase (Glycerophosphoserine), EC 3.1.4.46
   Glycerophosphoserine + H2O => H+ + ser-L + Glycerol 3-phosphate  (cytosol)

58. Glycerophosphodiester phosphodiesterase (Glycerophosphoserine), EC 3.1.4.46
   Glycerophosphoserine + H2O => Glycerol 3-phosphate + ser-L + H+  (periplasm)

59. Glycerophosphodiester phosphodiesterase (Glycerophosphoinositol), EC 3.1.4.44
   Sn-Glycero-3-phospho-1-inositol + H2O => H+ + Myo-Inositol + Glycerol 3-phosphate  (cytosol)

60. Lysophospholipase L1 (2-acylglycerophosphotidate, n-C18:1) (periplasm)
   1-octadec-11-enoyl-sn-glycerol 3-phosphate + H2O => Octadecenoate (n-C18:1) + Glycerol 3-phosphate + H+  (periplasm)

61. Lysophospholipase L1 (2-acylglycerophosphoethanolamine, n-C14:1) (periplasm)
   1-Acyl-sn-glycero-3-phosphoethanolamine (n-C14:1) + H2O => Tetradecenoate (n-C14:1) + H+ + Sn-Glycero-3-phosphoethanolamine  (periplasm)

62. Glycerophosphodiester phosphodiesterase (Glycerophosphoethanolamine), EC 3.1.4.2, 3.1.4.46
   Sn-Glycero-3-phosphoethanolamine + H2O => Ethanolamine + Glycerol 3-phosphate + H+  (periplasm)

63. Lysophospholipase L1 (2-acylglycerophosphoglycerol, n-C14:1) (periplasm)
   1-Acyl-sn-glycero-3-phosphoglycerol (n-C14:1) + H2O => Tetradecenoate (n-C14:1) + H+ + Glycerophosphoglycerol  (periplasm)

64. Lysophospholipase L1 (2-acylglycerophosphoglycerol, n-C16:0) (periplasm)
   1-Acyl-sn-glycero-3-phosphoglycerol (n-C16:0) + H2O => Hexadecanoate (n-C16:0) + H+ + Glycerophosphoglycerol  (periplasm)

65. Lysophospholipase L1 (2-acylglycerophosphoglycerol, n-C18:1) (periplasm)
   1-Acyl-sn-glycero-3-phosphoglycerol (n-C18:1) + H2O => Octadecenoate (n-C18:1) + H+ + Glycerophosphoglycerol  (periplasm)

66. Lysophospholipase L2 (2-acylglycerophosphotidate, n-C12:0), EC 3.1.1.5
   2-dodecanoyl-sn-glycerol 3-phosphate + H2O => Dodecanoate (n-C12:0) + 2 H+ + Glycerol 3-phosphate  (cytosol)

67. 2-acyl-glycerophospho-ethanolamine acyltransferase (n-C12:0)
   2-Acyl-sn-glycero-3-phosphoethanolamine (n-C12:0) + ATP C10H12N5O13P3 + Dodecanoate (n-C12:0) => Diphosphate + AMP C10H12N5O7P + Phosphatidylethanolamine (didodecanoyl, n-C12:0)  (cytosol)

68. Lysophospholipase L2 (2-acylglycerophosphotidate, n-C14:0), EC 3.1.1.5
   2-tetradecanoyl-sn-glycerol 3-phosphate + H2O => 2 H+ + Tetradecanoate (n-C14:0) + Glycerol 3-phosphate  (cytosol)

69. 2-acyl-glycerophospho-ethanolamine acyltransferase (n-C14:0)
   2-Acyl-sn-glycero-3-phosphoethanolamine (n-C14:0) + ATP C10H12N5O13P3 + Tetradecanoate (n-C14:0) => Phosphatidylethanolamine (ditetradecanoyl, n-C14:0) + Diphosphate + AMP C10H12N5O7P  (cytosol)

70. 2-acyl-glycerophospho-glycerol acyltransferase (n-C14:0)
   2-Acyl-sn-glycero-3-phosphoglycerol (n-C14:0) + ATP C10H12N5O13P3 + Tetradecanoate (n-C14:0) => Diphosphate + AMP C10H12N5O7P + Phosphatidylglycerol (ditetradecanoyl, n-C14:0)  (cytosol)

71. Lysophospholipase L2 (acyltransferase, 2-acyl-glycerophosphoglycerol, n-C14:0)
   2-Acyl-sn-glycero-3-phosphoglycerol (n-C14:0) + Phosphatidylglycerol (ditetradecanoyl, n-C14:0) => Glycerophosphoglycerol + Acyl phosphatidylglycerol (n-C14:0)  (cytosol)

72. Lysophospholipase L2 (2-acylglycerophosphotidate, n-C14:1), EC 3.1.1.5
   2-tetradec-7-enoyl-sn-glycerol 3-phosphate + H2O => 2 H+ + Tetradecenoate (n-C14:1) + Glycerol 3-phosphate  (cytosol)

73. 2-acyl-glycerophospho-ethanolamine acyltransferase (n-C14:1)
   2-Acyl-sn-glycero-3-phosphoethanolamine (n-C14:1) + ATP C10H12N5O13P3 + Tetradecenoate (n-C14:1) => Diphosphate + AMP C10H12N5O7P + Phosphatidylethanolamine (ditetradec-7-enoyl, n-C14:1)  (cytosol)

74. 2-acyl-glycerophospho-glycerol acyltransferase (n-C14:1)
   2-Acyl-sn-glycero-3-phosphoglycerol (n-C14:1) + ATP C10H12N5O13P3 + Tetradecenoate (n-C14:1) => Diphosphate + AMP C10H12N5O7P + Phosphatidylglycerol (ditetradec-7-enoyl, n-C14:1)  (cytosol)

75. Lysophospholipase L2 (2-acylglycerophosphotidate, n-C18:1)
   2-octadec-11-enoyl-sn-glycerol 3-phosphate + H2O => 2 H+ + Octadecenoate (n-C18:1) + Glycerol 3-phosphate  (cytosol)

76. 2-acyl-glycerophospho-glycerol acyltransferase (n-C18:1)
   2-Acyl-sn-glycero-3-phosphoglycerol (n-C18:1) + ATP C10H12N5O13P3 + Octadecenoate (n-C18:1) => Diphosphate + Phosphatidylglycerol (dioctadec-11-enoyl, n-C18:1) + AMP C10H12N5O7P  (cytosol)

77. Lysophospholipase L2 (acyltransferase, 2-acyl-glycerophosphoethanolamine, n-C18:1)
   2-Acyl-sn-glycero-3-phosphoethanolamine (n-C18:1) + Phosphatidylglycerol (dioctadec-11-enoyl, n-C18:1) => Sn-Glycero-3-phosphoethanolamine + Acyl phosphatidylglycerol (n-C18:1)  (cytosol)

78. Lysophospholipase L2 (acyltransferase, 2-acyl-glycerophosphoglycerol, n-C18:1)
   2-Acyl-sn-glycero-3-phosphoglycerol (n-C18:1) + Phosphatidylglycerol (dioctadec-11-enoyl, n-C18:1) => Glycerophosphoglycerol + Acyl phosphatidylglycerol (n-C18:1)  (cytosol)

79. Lysophospholipase L2 (acyltransferase, 2-acyl-glycerophosphoethanolamine, n-C12:0)
   2-Acyl-sn-glycero-3-phosphoethanolamine (n-C12:0) + Phosphatidylglycerol (didodecanoyl, n-C12:0) => Sn-Glycero-3-phosphoethanolamine + Acyl phosphatidylglycerol (n-C12:0)  (cytosol)

80. Lysophospholipase L2 (2-acylglycerophosphoethanolamine, n-C14:1)
   2-Acyl-sn-glycero-3-phosphoethanolamine (n-C14:1) + H2O => Sn-Glycero-3-phosphoethanolamine + H+ + Tetradecenoate (n-C14:1)  (cytosol)

81. Lysophospholipase L2 (2-acylglycerophosphoethanolamine, n-C16:0), EC 3.1.1.5
   2-Acyl-sn-glycero-3-phosphoethanolamine (n-C16:0) + H2O => Sn-Glycero-3-phosphoethanolamine + H+ + Hexadecanoate (n-C16:0)  (cytosol)

82. 2-acyl-glycerophospho-ethanolamine acyltransferase (n-C16:0), EC 2.3.1.40
   2-Acyl-sn-glycero-3-phosphoethanolamine (n-C16:0) + ATP C10H12N5O13P3 + Hexadecanoate (n-C16:0) => Phosphatidylethanolamine (dihexadecanoyl, n-C16:0) + Diphosphate + AMP C10H12N5O7P  (cytosol)

83. 2-acyl-glycerophospho-glycerol acyltransferase (n-C16:0)
   2-Acyl-sn-glycero-3-phosphoglycerol (n-C16:0) + ATP C10H12N5O13P3 + Hexadecanoate (n-C16:0) => Phosphatidylglycerol (dihexadecanoyl, n-C16:0) + Diphosphate + AMP C10H12N5O7P  (cytosol)

84. Lysophospholipase L2 (acyltransferase, 2-acyl-glycerophosphoglycerol, n-C16:0)
   2-Acyl-sn-glycero-3-phosphoglycerol (n-C16:0) + Phosphatidylglycerol (dihexadecanoyl, n-C16:0) => Glycerophosphoglycerol + Acyl phosphatidylglycerol (n-C16:0)  (cytosol)

85. Lysophospholipase L2 (2-acylglycerophosphoethanolamine, n-C16:1)
   2-Acyl-sn-glycero-3-phosphoethanolamine (n-C16:1) + H2O => Sn-Glycero-3-phosphoethanolamine + H+ + Hexadecenoate (n-C16:1)  (cytosol)

86. 2-acyl-glycerophospho-ethanolamine acyltransferase (n-C16:1)
   2-Acyl-sn-glycero-3-phosphoethanolamine (n-C16:1) + ATP C10H12N5O13P3 + Hexadecenoate (n-C16:1) => Phosphatidylethanolamine (dihexadec-9enoyl, n-C16:1) + Diphosphate + AMP C10H12N5O7P  (cytosol)

87. Cyclopropane fatty acid synthase (Phosphatidylethanolamine, n-C16:0), EC 2.1.1.79
   2 S-Adenosyl-L-methionine + Phosphatidylethanolamine (dihexadec-9enoyl, n-C16:1) => 2 H+ + Cyclopropane phosphatidylethanolamine (dihexadec-9,10-cyclo-anoyl, n-C16:0 cyclo) + 2 S-Adenosyl-L-homocysteine  (cytosol)

88. Lysophospholipase L2 (2-acylglycerophosphoethanolamine, n-C18:0), EC 3.1.1.5
   2-Acyl-sn-glycero-3-phosphoethanolamine (n-C18:0) + H2O => Sn-Glycero-3-phosphoethanolamine + H+ + Octadecanoate (n-C18:0)  (cytosol)

89. 2-acyl-glycerophospho-glycerol acyltransferase (n-C18:0)
   2-Acyl-sn-glycero-3-phosphoglycerol (n-C18:0) + ATP C10H12N5O13P3 + Octadecanoate (n-C18:0) => Phosphatidylglycerol (dioctadecanoyl, n-C18:0) + Diphosphate + AMP C10H12N5O7P  (cytosol)

90. Lysophospholipase L2 (acyltransferase, 2-acyl-glycerophosphoethanolamine, n-C18:0)
   2-Acyl-sn-glycero-3-phosphoethanolamine (n-C18:0) + Phosphatidylglycerol (dioctadecanoyl, n-C18:0) => Sn-Glycero-3-phosphoethanolamine + Acyl phosphatidylglycerol (n-C18:0)  (cytosol)

91. Lysophospholipase L2 (2-acylglycerophosphoethanolamine, n-C18:1)
   2-Acyl-sn-glycero-3-phosphoethanolamine (n-C18:1) + H2O => Sn-Glycero-3-phosphoethanolamine + H+ + Octadecenoate (n-C18:1)  (cytosol)

92. Lysophospholipase L2 (2-acylglycerophosphoglycerol, n-C12:0)
   2-Acyl-sn-glycero-3-phosphoglycerol (n-C12:0) + H2O => Dodecanoate (n-C12:0) + H+ + Glycerophosphoglycerol  (cytosol)

93. Lysophospholipase L2 (2-acylglycerophosphoglycerol, n-C16:0)
   2-Acyl-sn-glycero-3-phosphoglycerol (n-C16:0) + H2O => H+ + Glycerophosphoglycerol + Hexadecanoate (n-C16:0)  (cytosol)

94. Lysophospholipase L2 (2-acylglycerophosphoglycerol, n-C16:1)
   2-Acyl-sn-glycero-3-phosphoglycerol (n-C16:1) + H2O => H+ + Hexadecenoate (n-C16:1) + Glycerophosphoglycerol  (cytosol)

95. Lysophospholipase L2 (2-acylglycerophosphoglycerol, n-C18:0)
   2-Acyl-sn-glycero-3-phosphoglycerol (n-C18:0) + H2O => H+ + Octadecanoate (n-C18:0) + Glycerophosphoglycerol  (cytosol)

96. Lysophospholipase L2 (2-acylglycerophosphoglycerol, n-C18:1)
   2-Acyl-sn-glycero-3-phosphoglycerol (n-C18:1) + H2O => H+ + Glycerophosphoglycerol + Octadecenoate (n-C18:1)  (cytosol)

97. Phosphatidate phosphatase (periplasmic, n-C12:0)
   H2O + 1,2-didodecanoyl-sn-glycerol 3-phosphate => 1,2-Diacyl-sn-glycerol (didodecanoyl, n-C12:0) + Phosphate  (periplasm)

98. Phosphatidate phosphatase (periplasmic, n-C16:0), EC 3.1.3.4
   H2O + 1,2-dihexadecanoyl-sn-glycerol 3-phosphate => Phosphate + 1,2-Diacyl-sn-glycerol (dihexadecanoyl, n-C16:0)  (periplasm)

99. Phosphatidylglycerol phosphate phosphatase (n-C14:0)
   H2O + Phosphatidylglycerophosphate (ditetradecanoyl, n-C14:0) => Phosphate + Phosphatidylglycerol (ditetradecanoyl, n-C14:0)  (cytosol)

100. Phosphatidylglycerol phosphate phosphatase (periplasm, n-C14:0)
   H2O + Phosphatidylglycerophosphate (ditetradecanoyl, n-C14:0) => Phosphatidylglycerol (ditetradecanoyl, n-C14:0) + Phosphate  (periplasm)

101. Phosphatidylglycerol phosphate phosphatase (periplasm, n-C14:1)
   H2O + Phosphatidylglycerophosphate (ditetradec-7-enoyl, n-C14:1) => Phosphatidylglycerol (ditetradec-7-enoyl, n-C14:1) + Phosphate  (periplasm)

102. Phosphatidylglycerol phosphate phosphatase (periplasm, n-C16:0), EC 3.1.3.27
   H2O + Phosphatidylglycerophosphate (dihexadecanoyl, n-C16:0) => Phosphate + Phosphatidylglycerol (dihexadecanoyl, n-C16:0)  (periplasm)

103. Apolipoprotein N-acyltransferase (phosphatidylglycerol, periplasm)
   Applipoprotein + Phosphatidylglycerol (dihexadecanoyl, n-C16:0) => Lipoprotein + 2-Acyl-sn-glycero-3-phosphoglycerol (n-C16:0)  (periplasm)

104. Phospholipase A1 (phosphatidylglycerol, n-C16:0) (periplasm)
   H2O + Phosphatidylglycerol (dihexadecanoyl, n-C16:0) => Hexadecanoate (n-C16:0) + 2-Acyl-sn-glycero-3-phosphoglycerol (n-C16:0) + H+  (periplasm)

105. Phosphatidylglycerol phosphate phosphatase (n-C16:1), EC 3.1.3.27
   H2O + Phosphatidylglycerophosphate (dihexadec-9-enoyl, n-C16:1) => Phosphate + Phosphatidylglycerol (dihexadec-9-enoyl, n-C16:1)  (cytosol)

106. Cyclopropane fatty acid synthase (Phosphatidylglycerol, n-C16:0), EC 2.1.1.79
   2 S-Adenosyl-L-methionine + Phosphatidylglycerol (dihexadec-9-enoyl, n-C16:1) => 2 H+ + Cyclopropane phosphatidylglycerol (dihexadec-9,10-cyclo-anoyl, n-C16:0 cyclo) + 2 S-Adenosyl-L-homocysteine  (cytosol)

107. Lysophospholipase L2 (acyltransferase, 2-acyl-glycerophosphoethanolamine, n-C16:1)
   2-Acyl-sn-glycero-3-phosphoethanolamine (n-C16:1) + Phosphatidylglycerol (dihexadec-9-enoyl, n-C16:1) => Sn-Glycero-3-phosphoethanolamine + Acyl phosphatidylglycerol (n-C16:1)  (cytosol)

108. Phosphatidylglycerol phosphate phosphatase (periplasm, n-C18:0), EC 3.1.3.27
   H2O + Phosphatidylglycerophosphate (dioctadecanoyl, n-C18:0) => Phosphate + Phosphatidylglycerol (dioctadecanoyl, n-C18:0)  (periplasm)

109. Phospholipase A1 (phosphatidate, n-C12:0) (periplasm), EC 3.1.1.32
   H2O + 1,2-didodecanoyl-sn-glycerol 3-phosphate => Dodecanoate (n-C12:0) + 2-dodecanoyl-sn-glycerol 3-phosphate  (periplasm)

110. Phospholipase A1 (phosphatidylethanolamine, n-C12:0) (periplasm)
   H2O + Phosphatidylethanolamine (didodecanoyl, n-C12:0) => Dodecanoate (n-C12:0) + 2-Acyl-sn-glycero-3-phosphoethanolamine (n-C12:0) + H+  (periplasm)

111. Phospholipase A1 (phosphatidylethanolamine, n-C14:1) (periplasm)
   H2O + Phosphatidylethanolamine (ditetradec-7-enoyl, n-C14:1) => Tetradecenoate (n-C14:1) + 2-Acyl-sn-glycero-3-phosphoethanolamine (n-C14:1) + H+  (periplasm)

112. Phospholipase A1 (phosphatidylethanolamine, n-C18:1) (periplasm)
   H2O + Phosphatidylethanolamine (dioctadec-11-enoyl, n-C18:1) => Octadecenoate (n-C18:1) + 2-Acyl-sn-glycero-3-phosphoethanolamine (n-C18:1) + H+  (periplasm)

113. Phospholipase A1 (phosphatidylglycerol, n-C16:1) (periplasm)
   H2O + Phosphatidylglycerol (dihexadec-9-enoyl, n-C16:1) => 2-Acyl-sn-glycero-3-phosphoglycerol (n-C16:1) + Hexadecenoate (n-C16:1) + H+  (periplasm)

114. Phospholipase A2 (phosphatidate, n-C12:0) (periplasm), EC 3.1.1.4
   H2O + 1,2-didodecanoyl-sn-glycerol 3-phosphate => Dodecanoate (n-C12:0) + 1-dodecanoyl-sn-glycerol 3-phosphate + H+  (periplasm)

115. Lysophospholipase L1 (2-acylglycerophosphotidate, n-C12:0) (periplasm), EC 3.1.1.5
   1-dodecanoyl-sn-glycerol 3-phosphate + H2O => Glycerol 3-phosphate + Dodecanoate (n-C12:0) + H+  (periplasm)

116. Phospholipase A2 (phosphatidylethanolamine, n-C12:0) (periplasm)
   H2O + Phosphatidylethanolamine (didodecanoyl, n-C12:0) => Dodecanoate (n-C12:0) + 1-Acyl-sn-glycero-3-phosphoethanolamine (n-C12:0) + H+  (periplasm)

117. Lysophospholipase L1 (2-acylglycerophosphoethanolamine, n-C12:0) (periplasm)
   1-Acyl-sn-glycero-3-phosphoethanolamine (n-C12:0) + H2O => Dodecanoate (n-C12:0) + H+ + Sn-Glycero-3-phosphoethanolamine  (periplasm)

118. Phospholipase A2 (phosphatidylethanolamine, n-C14:0) (periplasm)
   H2O + Phosphatidylethanolamine (ditetradecanoyl, n-C14:0) => Tetradecanoate (n-C14:0) + 1-Acyl-sn-glycero-3-phosphoethanolamine (n-C14:0) + H+  (periplasm)

119. Phospholipase A2 (phosphatidylethanolamine, n-C16:1) (periplasm)
   H2O + Phosphatidylethanolamine (dihexadec-9enoyl, n-C16:1) => 1-Acyl-sn-glycero-3-phosphoethanolamine (n-C16:1) + Hexadecenoate (n-C16:1) + H+  (periplasm)

120. Phospholipase A2 (phosphatidylethanolamine, n-C18:0) (periplasm)
   H2O + Phosphatidylethanolamine (dioctadecanoyl, n-C18:0) => 1-Acyl-sn-glycero-3-phosphoethanolamine (n-C18:0) + Octadecanoate (n-C18:0) + H+  (periplasm)

121. Phospholipase A2 (phosphatidylethanolamine, n-C18:1) (periplasm)
   H2O + Phosphatidylethanolamine (dioctadec-11-enoyl, n-C18:1) => Octadecenoate (n-C18:1) + 1-Acyl-sn-glycero-3-phosphoethanolamine (n-C18:1) + H+  (periplasm)

122. Phospholipase A2 (phosphatidylglycerol, n-C12:0) (periplasm)
   H2O + Phosphatidylglycerol (didodecanoyl, n-C12:0) => 1-Acyl-sn-glycero-3-phosphoglycerol (n-C12:0) + Dodecanoate (n-C12:0) + H+  (periplasm)

123. Lysophospholipase L1 (2-acylglycerophosphoglycerol, n-C12:0) (periplasm)
   1-Acyl-sn-glycero-3-phosphoglycerol (n-C12:0) + H2O => Dodecanoate (n-C12:0) + H+ + Glycerophosphoglycerol  (periplasm)

124. Phospholipase A2 (phosphatidylglycerol, n-C16:1) (periplasm)
   H2O + Phosphatidylglycerol (dihexadec-9-enoyl, n-C16:1) => 1-Acyl-sn-glycero-3-phosphoglycerol (n-C16:1) + Hexadecenoate (n-C16:1) + H+  (periplasm)

125. Phosphatidylserine decarboxylase (n-C14:0)
   H+ + Phosphatidylserine (ditetradecanoyl, n-C14:0) => CO2 + Phosphatidylethanolamine (ditetradecanoyl, n-C14:0)  (cytosol)

126. Phosphatidylserine decarboxylase (n-C14:1)
   H+ + Phosphatidylserine (ditetradec-7-enoyl, n-C14:1) => CO2 + Phosphatidylethanolamine (ditetradec-7-enoyl, n-C14:1)  (cytosol)

127. Phosphatidylserine decarboxylase (n-C16:0), EC 4.1.1.65
   H+ + Phosphatidylserine (dihexadecanoyl, n-C16:0) => CO2 + Phosphatidylethanolamine (dihexadecanoyl, n-C16:0)  (cytosol)

128. Phosphatidylserine decarboxylase (n-C16:1), EC 4.1.1.65
   H+ + Phosphatidylserine (dihexadec-9-enoyl, n-C16:1) => CO2 + Phosphatidylethanolamine (dihexadec-9enoyl, n-C16:1)  (cytosol)

129. Phosphatidylserine decarboxylase (n-C18:1), EC 4.1.1.65
   H+ + Phosphatidylserine (dioctadec-11-enoyl, n-C18:1) => CO2 + Phosphatidylethanolamine (dioctadec-11-enoyl, n-C18:1)  (cytosol)

130. CDP-Diacylglycerol pyrophostatase (n-C18:0), EC 3.6.1.26
   CDP-1,2-dioctadecanoylglycerol + H2O => 2 H+ + CMP C9H12N3O8P + 1,2-dioctadecanoyl-sn-glycerol 3-phosphate  (cytosol)

131. CDP-diacylglycerol synthetase (n-C18:0), EC 2.7.7.41
   CTP C9H12N3O14P3 + H+ + 1,2-dioctadecanoyl-sn-glycerol 3-phosphate => Diphosphate + CDP-1,2-dioctadecanoylglycerol  (cytosol)

132. Phosphatidate phosphatase (n-C18:0)
   H2O + 1,2-dioctadecanoyl-sn-glycerol 3-phosphate => Phosphate + 1,2-Diacyl-sn-glycerol (dioctadecanoyl, n-C18:0)  (cytosol)

133. Diacylglycerol kinase (n-C18:0)
   1,2-Diacyl-sn-glycerol (dioctadecanoyl, n-C18:0) + ATP C10H12N5O13P3 => ADP C10H12N5O10P2 + H+ + 1,2-dioctadecanoyl-sn-glycerol 3-phosphate  (cytosol)

Subsystem: Glycerophospholipid metabolism